CL_bin_12_pep (JianfengLiu1/Biohydrogen_GEMs_iMeta): Cell Envelope Biosynthesis
Organism: an organism or community that the file does not name
16 reactions and 14 genes.
The model file names no subsystems; reactions are grouped by the subsystem or pathway that their identifiers have in BiGG, VMH, KEGG or MetaCyc, so a group may be only a fragment of its pathway.

- 2 D-Alanine + ATP ⇌ ADP + D-Alanyl-D-alanine + H+ + Phosphate in the cytosol. D-alanine-D-alanine ligase (reversible) (EC 6.3.2.4), encoded by CL_bin_12_GM000669.
- D-Alanyl-D-alanine + ATP + UDP-N-acetylmuramoyl-L-alanyl-D-gamma-glutamyl-meso-2,6-diaminopimelate → ADP + H+ + Phosphate + UDP-N-acetylmuramoyl-L-alanyl-D-glutamyl-meso-2,6-diaminopimeloyl-D-alanyl-D-alanine in the cytosol. UDP-N-acetylmuramoyl-L-alanyl-D-glutamyl-meso-2,6-diaminopimeloyl-D-alanyl-D-alanine synthetase (EC 6.3.2.10), no gene assigned.
- Undecaprenyl phosphate + UDP-N-acetylmuramoyl-L-alanyl-D-glutamyl-meso-2,6-diaminopimeloyl-D-alanyl-D-alanine → Undecaprenyl-diphospho-N-acetylmuramoyl-L-alanyl-D-glutamyl-meso-2,6-diaminopimeloyl-D-alanyl-D-alanine + UMP in the cytosol. Phospho-N-acetylmuramoyl-pentapeptide-transferase (meso-2,6-diaminopimelate) (EC 2.7.8.13), encoded by CL_bin_12_GM001363.
- UDP-N-acetyl-D-glucosamine + Undecaprenyl-diphospho-N-acetylmuramoyl-L-alanyl-D-glutamyl-meso-2,6-diaminopimeloyl-D-alanyl-D-alanine → H+ + Undecaprenyl-diphospho-N-acetylmuramoyl-(N-acetylglucosamine)-L-ala-D-glu-meso-2,6-diaminopimeloyl-D-ala-D-ala + UDP in the cytosol. UDP-N-acetylglucosamine-N-acetylmuramyl-(pentapeptide)pyrophosphoryl-undecaprenol N-acetylglucosamine transferase (EC 2.4.1.227), encoded by CL_bin_12_GM001361.
- Acetyl-CoA + D-Glucosamine 1-phosphate → N-Acetyl-D-glucosamine 1-phosphate + CoA + H+ in the cytosol. Glucosamine-1-phosphate N-acetyltransferase (EC 2.3.1.157, 2.3.1.4), encoded by CL_bin_12_GM001132.
- N-Acetyl-D-glucosamine 1-phosphate + H+ + UTP → Diphosphate + UDP-N-acetyl-D-glucosamine in the cytosol. UDP-N-acetylglucosamine diphosphorylase (EC 2.7.7.23), encoded by CL_bin_12_GM001132.
- Phosphoenolpyruvate + UDP-N-acetyl-D-glucosamine → Phosphate + UDP-N-acetyl-3-O-(1-carboxyvinyl)-D-glucosamine in the cytosol. UDP-N-acetylglucosamine 1-carboxyvinyltransferase (EC 2.5.1.7), encoded by CL_bin_12_GM000674 or CL_bin_12_GM001142.
- H+ + NADPH + UDP-N-acetyl-3-O-(1-carboxyvinyl)-D-glucosamine → NADP+ + UDP-N-acetylmuramate in the cytosol. UDP-N-acetylenolpyruvoylglucosamine reductase (EC 1.3.1.98), encoded by CL_bin_12_GM001280.
- L-Alanine + ATP + UDP-N-acetylmuramate → ADP + H+ + Phosphate + UDP-N-acetylmuramoyl-L-alanine in the cytosol. UDP-N-acetylmuramoyl-L-alanine synthetase (EC 6.3.2.8), encoded by CL_bin_12_GM001454.
- ATP + D-Glutamate + UDP-N-acetylmuramoyl-L-alanine → ADP + H+ + Phosphate + UDP-N-acetylmuramoyl-L-alanyl-D-glutamate in the cytosol. UDP-N-acetylmuramoyl-L-alanyl-D-glutamate synthetase (EC 6.3.2.9), encoded by CL_bin_12_GM001362.
- Meso-2,6-Diaminoheptanedioate + ATP + UDP-N-acetylmuramoyl-L-alanyl-D-glutamate → ADP + H+ + Phosphate + UDP-N-acetylmuramoyl-L-alanyl-D-gamma-glutamyl-meso-2,6-diaminopimelate in the cytosol. UDP-N-acetylmuramoyl-L-alanyl-D-glutamyl-meso-2,6-diaminopimelate synthetase (EC 6.3.2.13), encoded by CL_bin_12_GM000695.
- D-Glucose 1-phosphate + H+ + UTP → Diphosphate + UDPglucose in the cytosol. UTP-glucose-1-phosphate uridylyltransferase (irreversible) (EC 2.7.7.64, 2.7.7.9), encoded by CL_bin_12_GM000387.
- D-Fructose 6-phosphate + L-Glutamine → D-Glucosamine 6-phosphate + L-Glutamate in the cytosol. Glutamine-fructose-6-phosphate transaminase (EC 2.6.1.16), encoded by CL_bin_12_GM001286.
- D-Glucosamine 1-phosphate ⇌ D-Glucosamine 6-phosphate in the cytosol. Phosphoglucosamine mutase (EC 5.4.2.10), encoded by CL_bin_12_GM001285.
- D-Glutamate ⇌ L-Glutamate in the cytosol. Glutamate racemase (EC 5.1.1.3), encoded by CL_bin_12_GM001019.
- H2O + Undecaprenyl diphosphate → H+ + Phosphate + Undecaprenyl phosphate in the cytosol. Undecaprenyl-diphosphatase, no gene assigned.